One subsystem of Path2Models BMID000000141774, a genome-scale metabolic model of Polaromonas sp. (strain JS666 / ATCC BAA-500): 26 reactions and 51 genes.
The model assigns no subsystems; reactions are grouped by the KEGG pathway of their KEGG reaction, so a group may be only a fragment of its pathway. Arrows are two-way because the pipeline did not curate directions.

1. D-fructose-1,6-bisphosphate D-glyceraldehyde-3-phosphate-lyase (glycerone-phosphate-forming), EC 4.1.2.13
   D-fructofuranose 1,6-bisphosphate(4-) <-> D-glyceraldehyde 3-phosphate + glycerone phosphate  (intracellular)
   Genes: Bpro_1287 or Bpro_4630 or Bpro_4741 or MetaCyc_GHI4_5595_MONOMER or MetaCyc_GHI4_2008_MONOMER or MetaCyc_GHI4_5348_MONOMER or MetaCyc_GHI4_5459_MONOMER
   KEGG R01068, R01070

2. 2-dehydro-3-deoxy-D-gluconate-6-phosphate D-glyceraldehyde-3-phosphate-lyase, EC 4.1.2.-, 4.1.2.14
   pyruvate + D-glyceraldehyde 3-phosphate <-> 2-dehydro-3-deoxy-6-phosphonato-D-gluconate(3-)  (intracellular)
   Genes: Bpro_3550 or MetaCyc_GHI4_4270_MONOMER
   KEGG R05605

3. ATP:2-dehydro-3-deoxy-D-gluconate 6-phosphotransferase, EC 2.7.1.45
   H(+) + 2-dehydro-3-deoxy-6-phosphonato-D-gluconate(3-) + ADP <-> ATP + 2-dehydro-3-deoxy-D-gluconate  (intracellular)
   Genes: Bpro_1737
   KEGG R01541

4. 6-Phospho-D-gluconate hydro-lyase(2-dehydro-3-deoxy-6-phospho-D-gluconate-forming), EC 4.2.1.12
   H2O + 2-dehydro-3-deoxy-6-phosphonato-D-gluconate(3-) <-> 6-phosphonatooxy-D-gluconate  (intracellular)
   Genes: Bpro_3551 or MetaCyc_GHI4_4271_MONOMER
   KEGG R02036

5. ATP:D-Gluconate 6-phosphotransferase, EC 2.7.1.12
   H(+) + 6-phosphonatooxy-D-gluconate + ADP <-> ATP + D-gluconate  (intracellular)
   Genes: Bpro_3525 or MetaCyc_GHI4_4245_MONOMER
   KEGG R01737

6. D-Glucono-1,5-lactone lactonohydrolase, EC 3.1.1.17
   H2O + D-glucono-1,5-lactone <-> H(+) + D-gluconate  (intracellular)
   Genes: Bpro_4512 or MetaCyc_GHI4_907_MONOMER or MetaCyc_GHI4_3829_MONOMER or MetaCyc_GHI4_5230_MONOMER
   KEGG R01519

7. D-gluconate:NADP+ 2-oxidoreductase, EC 1.1.1.215
   H(+) + 2-dehydro-D-gluconate + NADPH <-> D-gluconate + NADP(+)  (intracellular)
   Genes: Bpro_1736 or Bpro_3078
   KEGG R01739

8. D-Gluconate:(acceptor) 2-oxidoreductase, EC 1.1.99.3
   H(+) + D-gluconate + FAD <-> H(+) + FADH2 + 2-dehydro-D-gluconate  (intracellular)
   Genes: Bpro_1736 or Bpro_3078
   KEGG R01741

9. D-glucose-6-phosphate:NADP+ 1-oxidoreductase, EC 1.1.1.49
   H(+) + 6-O-phosphono-D-glucono-1,5-lactone + NADPH <-> NADP(+) + beta-D-glucose 6-phosphate(2-)  (intracellular)
   Genes: Bpro_0751 or MetaCyc_GHI4_1472_MONOMER
   KEGG R00835, R02736

10. alpha-D-Glucose 6-phosphate ketol-isomerase, EC 5.1.3.15, 5.3.1.9
   alpha-D-glucose 6-phosphate(2-) <-> beta-D-glucose 6-phosphate(2-)  (intracellular)
   Genes: Bpro_0753
   KEGG R02739

11. 6-Phospho-D-glucono-1,5-lactone lactonohydrolase, EC 3.1.1.31
   H2O + 6-O-phosphono-D-glucono-1,5-lactone <-> H(+) + 6-phosphonatooxy-D-gluconate  (intracellular)
   Genes: MetaCyc_GHI4_1472_MONOMER
   KEGG R02035

12. Sedoheptulose-7-phosphate:D-glyceraldehyde-3-phosphate glycolaldehyde transferase, EC 2.2.1.1
   sedoheptulose 7-phosphate(2-) + D-glyceraldehyde 3-phosphate <-> D-xylulose 5-phosphate(2-) + D-ribose 5-phosphate  (intracellular)
   Genes: Bpro_1461 or Bpro_1462 or Bpro_4349 or Bpro_4827 or MetaCyc_GHI4_2182_MONOMER or MetaCyc_GHI4_2183_MONOMER or MetaCyc_GHI4_5067_MONOMER or MetaCyc_GHI4_5545_MONOMER
   KEGG R01641

13. ATP:D-ribose-5-phosphate diphosphotransferase, EC 2.7.6.1
   H(+) + AMP + 5-phosphoribosyl diphosphate <-> ATP + D-ribose 5-phosphate  (intracellular)
   Genes: Bpro_1193 or Bpro_1293 or MetaCyc_GHI4_1914_MONOMER or MetaCyc_GHI4_2014_MONOMER
   KEGG R01049

14. ATP:D-ribose 5-phosphotransferase, EC 2.7.1.15
   H(+) + ADP + D-ribose 5-phosphate <-> ATP + beta-D-ribose  (intracellular)
   Genes: Bpro_2205
   KEGG R01051

15. D-ribose-5-phosphate aldose-ketose-isomerase, EC 5.3.1.20, 5.3.1.6
   D-ribulose 5-phosphate(2-) <-> D-ribose 5-phosphate  (intracellular)
   Genes: Bpro_1460 or Bpro_2857 or MetaCyc_GHI4_2181_MONOMER or MetaCyc_GHI4_3578_MONOMER
   KEGG R01056

16. D-Ribulose-5-phosphate 3-epimerase, EC 5.1.3.1
   D-xylulose 5-phosphate(2-) <-> D-ribulose 5-phosphate(2-)  (intracellular)
   Genes: Bpro_4466 or MetaCyc_GHI4_5184_MONOMER
   KEGG R01529

17. D-Fructose 6-phosphate:D-glyceraldehyde-3-phosphate glycolaldehyde transferase, EC 2.2.1.1
   D-xylulose 5-phosphate(2-) + D-erythrose 4-phosphate(2-) <-> D-glyceraldehyde 3-phosphate + beta-D-fructofuranose 6-phosphate(2-)  (intracellular)
   Genes: Bpro_1461 or Bpro_1462 or Bpro_4349 or Bpro_4827 or MetaCyc_GHI4_2182_MONOMER or MetaCyc_GHI4_2183_MONOMER or MetaCyc_GHI4_5067_MONOMER or MetaCyc_GHI4_5545_MONOMER
   KEGG R01067, R01830

18. sedoheptulose-7-phosphate:D-glyceraldehyde-3-phosphate glyceronetransferase, EC 2.2.1.2
   D-erythrose 4-phosphate(2-) + beta-D-fructofuranose 6-phosphate(2-) <-> sedoheptulose 7-phosphate(2-) + D-glyceraldehyde 3-phosphate  (intracellular)
   Genes: Bpro_0752 or Bpro_4350 or MetaCyc_GHI4_1473_MONOMER or MetaCyc_GHI4_5068_MONOMER
   KEGG R01827, R08575

19. 2-deoxy-D-ribose-5-phosphate acetaldehyde-lyase (D-glyceraldehyde-3-phosphate-forming), EC 4.1.2.4
   D-glyceraldehyde 3-phosphate + acetaldehyde <-> 2-deoxy-D-ribofuranose 5-phosphate(2-)  (intracellular)
   KEGG R01066

20. R02750, EC 2.7.1.15
   H(+) + 2-deoxy-D-ribofuranose 5-phosphate(2-) + ADP <-> ATP + Deoxyribose  (intracellular)
   Genes: Bpro_2205
   KEGG R02750

21. 2-deoxy-D-ribose 1-phosphate 1,5-phosphomutase, EC 5.4.2.7
   2-deoxy-alpha-D-ribose 1-phosphate(2-) <-> 2-deoxy-D-ribofuranose 5-phosphate(2-)  (intracellular)
   KEGG R02749

22. ATP:D-fructose-6-phosphate 1-phosphotransferase, EC 2.7.1.11
   H(+) + D-fructofuranose 1,6-bisphosphate(4-) + ADP <-> ATP + beta-D-fructofuranose 6-phosphate(2-)  (intracellular)
   Genes: Bpro_2756 or Bpro_1586 or MetaCyc_GHI4_3477_MONOMER
   KEGG R00756, R04779

23. D-Fructose-1,6-bisphosphate 1-phosphohydrolase, EC 3.1.3.11
   H2O + D-fructofuranose 1,6-bisphosphate(4-) <-> beta-D-fructofuranose 6-phosphate(2-) + phosphate  (intracellular)
   Genes: Bpro_1586 or Bpro_2756 or MetaCyc_GHI4_2307_MONOMER
   KEGG R00762, R04780

24. alpha-D-Glucose 6-phosphate ketol-isomerase, EC 5.3.1.9
   beta-D-fructofuranose 6-phosphate(2-) <-> alpha-D-glucose 6-phosphate(2-)  (intracellular)
   Genes: Bpro_0753 or MetaCyc_GHI4_1474_MONOMER
   KEGG R02740

25. ADP:D-fructose-6-phosphate 1-phosphotransferase, EC 2.7.1.146
   H(+) + AMP + D-fructofuranose 1,6-bisphosphate(4-) <-> ADP + beta-D-fructofuranose 6-phosphate(2-)  (intracellular)
   Genes: Bpro_1586 or Bpro_2756
   KEGG R05805, R09084

26. ATP:(R)-glycerate 2-phosphotransferase, EC 2.7.1.165, 2.7.1.31
   H(+) + 2-phospho-D-glycerate + ADP <-> D-glycerate + ATP  (intracellular)
   KEGG R08572

Genes: Bpro_1287, Bpro_4630, Bpro_4741, MetaCyc_GHI4_5595_MONOMER, MetaCyc_GHI4_2008_MONOMER, MetaCyc_GHI4_5348_MONOMER, MetaCyc_GHI4_5459_MONOMER, Bpro_2756, Bpro_1586, MetaCyc_GHI4_3477_MONOMER, MetaCyc_GHI4_2307_MONOMER, Bpro_0753, MetaCyc_GHI4_1474_MONOMER, Bpro_3550, MetaCyc_GHI4_4270_MONOMER, Bpro_2205, Bpro_1193, Bpro_1293, MetaCyc_GHI4_1914_MONOMER, MetaCyc_GHI4_2014_MONOMER, Bpro_1461, Bpro_1462, Bpro_4349, Bpro_4827, MetaCyc_GHI4_2182_MONOMER, MetaCyc_GHI4_2183_MONOMER, MetaCyc_GHI4_5067_MONOMER, MetaCyc_GHI4_5545_MONOMER, Bpro_1460, Bpro_2857, MetaCyc_GHI4_2181_MONOMER, MetaCyc_GHI4_3578_MONOMER, Bpro_4466, MetaCyc_GHI4_5184_MONOMER, Bpro_0751, MetaCyc_GHI4_1472_MONOMER, Bpro_1737, Bpro_3551, MetaCyc_GHI4_4271_MONOMER, Bpro_3525, MetaCyc_GHI4_4245_MONOMER, Bpro_4512, MetaCyc_GHI4_907_MONOMER, MetaCyc_GHI4_3829_MONOMER, MetaCyc_GHI4_5230_MONOMER, Bpro_0752, Bpro_4350, MetaCyc_GHI4_1473_MONOMER, MetaCyc_GHI4_5068_MONOMER, Bpro_1736, Bpro_3078

Subsystem: Pentose phosphate pathway